Reactions with no subsystem in Pseudomonas aeruginosa UCBPP-PA14
Subsystem of denitrification_NO_state (tracykuper/mimics), a genome-scale metabolic model of Pseudomonas aeruginosa UCBPP-PA14. It holds 12 reactions and 6 genes.

1. ATP maintenance requirement (ATPM), EC 3.6.4.9
   H2O + ATP -> ADP + Phosphate + H+  (default)

2. Acetyl-CoA:acetyl-CoA C-acetyltransferase (rxn00178), EC 2.3.1.9
   2 Acetyl-CoA -> CoA + Acetoacetyl-CoA  (default)
   Genes: PA14_13090 or paaJ or PA14_31530 or atoB or PA14_42090 or PA14_63250
   Note: *DDP 6/23/20 Making irreversible to fix L-valine and acetoacetate growth predictions *LJD 1/21/20 - Adding this reaction allows growth on L-lysine. For now including all six genes associated with this enzyme in an or statement for lack of more information

3. fatty acid oxidation (Butanoyl-CoA ) (rxn10074)
   NADH + H+ + Acetoacetyl-CoA + FADH2 -> H2O + NAD + FAD + Butyryl-CoA  (default)

4. Peptidoglycan subunit synthesis P.putida KT2440 (rxn12751)
   Undecaprenyl-diphospho-N-acetylmuramoyl--N-acetylglucosamine-L-ala-D-glu-meso-2-6-diaminopimeloyl-D-ala-D-ala -> Bactoprenyl diphosphate + Peptidoglycan polymer (n-1 subunits)  (default)

5. protein_rxn
   0.037574 L-Cysteine + 0.055748 L-Tryptophan + 0.076901 L-Methionine + 0.081188 L-Histidine + 0.094418 L-Tyrosine + 0.098829 L-Asparagine + 0.10776 L-Lysine + 0.13212 L-Phenylalanine + 0.15583 L-Isoleucine + 0.15734 L-Threonine + 0.16033 L-Glutamine + 0.18965 L-Proline + 0.19864 L-Aspartate + 0.20723 L-Serine + 0.22687 L-Glutamate + 0.25557 L-Valine + 0.28443 L-Arginine + 0.31256 Glycine + 0.43461 L-Alanine + 0.46321 L-Leucine -> Protein  (default)
   Note: *DDP 11/17/20 - added to bin metabolites to protein required for growth

6. rna_rxn
   0.10137 UMP + 0.10146 AMP + 0.19942 GMP + 0.19949 CMP -> RNA  (default)
   Note: *DDP 11/17/20 - added to bin metabolites to RNA required for growth

7. dna_rxn
   0.015972 dAMP + 0.015972 dTMP + 0.031422 dCMP + 0.031422 dGMP -> DNA  (default)
   Note: *DDP 11/17/20 - added to bin metabolites to DNA required for growth

8. lipid_rxn
   0.00037815 cardiolipin tetraoctadecanoyl + 0.00042166 Phosphatidylglycerol dioctadecanoyl + 0.0020692 phosphatidylethanolamine dioctadecanoyl + 0.0037982 Phosphatidylglycerol dihexadec-9-enoyl + 0.0041649 cardiolipin tetrahexadec-9-enoyl + 0.0078591 cardiolipin tetrahexadecanoyl + 0.011557 Phosphatidylglycerol dioctadec-11-enoyl + 0.011889 cardiolipin tetraoctadec-11-enoyl + 0.012557 Phosphatidylglycerol dihexadecanoyl + 0.020287 phosphatidylethanolamine dihexadec-9enoyl + 0.025523 Pseudomonas aeruginosa Lipid A + 0.047824 phosphatidylethanolamine dihexadecanoyl + 0.068198 phosphatidylethanolamine dioctadec-11-enoyl + 0.00053681 clpn170cyc + 0.00079222 pg170cyc + 0.00097843 clpn190cyc + 0.0013602 pe170cyc + 0.0015844 pg190cyc + 0.0030243 pe190cyc -> Lipid  (default)
   Note: *DDP 11/17/20 - added to bin metabolites to lipid required for growth

9. O2-independent 2-Nonaprenylphenol hydroxylase (rxn_t1)
   H2O + 2-nonaprenylphenol -> 2-nonaprenyl-6-hydroxyphenol  (default)

10. O2-independent 5-demethoxyubiquinol hydroxylyase (rxn_t2)
   H2O + 2-nonaprenyl-3-methyl-6-methoxy-1,4-benzoquinol -> 3-Demethylubiquinol-9  (default)

11. O2-independent 2-nonaprenyl-6-methoxyphenol hydroxylase (rxn_t3)
   0.5 H2O + 2-nonaprenyl-6-methoxyphenol -> 2-nonaprenyl-6-methoxy-1,4-benzoquinol  (default)

12. NO_transport
   NO (cpd00418_c) -> NO (cpd00418_e)  (default)